One subsystem of PlantCoreMetabolism v1.3.0 (cropsinsilico/tissue-specific-FBA-models), a genome-scale metabolic model of Zea mays: 11 reactions and 23 genes.

1. HOMOCYSMETB12-RXN:5-methyltetrahydrofolate--homocysteine S-methyltransferase, EC 2.1.1.13
   HOMO-CYS + 5-METHYL-THF → Tetrahydrofolate + L-Methionine  (plastid)

2. FORMATETHFLIG-RXN:Formate--tetrahydrofolate ligase, EC 6.3.4.3
   0.4 H+ [plastid] + Tetrahydrofolate [plastid] + 0.1 aATP [plastid] + 0.9 ATP [plastid] + Formate [plastid] → 0.7 Pi [cytoplasm] + 0.8 ADP [plastid] + 10-FORMYL-THF [plastid] + 0.3 aPi [cytoplasm] + 0.2 aADP [plastid]
   Genes: Zm00001d020669

3. FORMYLTHFDEFORMYL-RXN:Formyltetrahydrofolate deformylase, EC 3.5.1.10
   H2O + 10-FORMYL-THF → H+ + Formate + Tetrahydrofolate  (plastid)
   Genes: Zm00001d048550

4. GLYOHMETRANS-RXN:NIL, EC 2.1.2.1
   Tetrahydrofolate + L-Serine ⇌ H2O + Glycine + METHYLENE-THF  (plastid)
   Genes: Zm00001d009738 or Zm00001d012247 or Zm00001d007237 or Zm00001d042661 or Zm00001d030859 or Zm00001d002554 or Zm00001d040457 or Zm00001d049234

5. GLYOHMETRANS-RXN:NIL, EC 2.1.2.1
   Tetrahydrofolate + L-Serine ⇌ METHYLENE-THF + H2O + Glycine  (mitochondrion)
   Genes: Zm00001d009738 or Zm00001d012247 or Zm00001d007237 or Zm00001d042661 or Zm00001d030859 or Zm00001d002554 or Zm00001d040457 or Zm00001d049234

6. GCVMULTI-RXN:NIL
   Tetrahydrofolate + Glycine + NAD → NADH + NH3 + CARBON-DIOXIDE + METHYLENE-THF  (mitochondrion)
   Genes: Zm00001d053800 or Zm00001d015378 or Zm00001d019077 or Zm00001d000064 or Zm00001d047085 or Zm00001d048974

7. HOMOCYSMETB12-RXN:5-methyltetrahydrofolate--homocysteine S-methyltransferase, EC 2.1.1.13
   5-METHYL-THF + HOMO-CYS → L-Methionine + Tetrahydrofolate  (cytoplasm)

8. GLYOHMETRANS-RXN:NIL, EC 2.1.2.1
   Tetrahydrofolate + L-Serine ⇌ METHYLENE-THF + H2O + Glycine  (cytoplasm)
   Genes: Zm00001d009738 or Zm00001d012247 or Zm00001d007237 or Zm00001d042661 or Zm00001d030859 or Zm00001d002554 or Zm00001d040457 or Zm00001d049234

9. 1.5.1.20-RXN:Methylenetetrahydrofolate reductase (NADPH)
   METHYLENE-THF + H+ + NADH → 5-METHYL-THF + NAD  (cytoplasm)
   Genes: Zm00001d013002 or Zm00001d042247 or Zm00001d034602 or Zm00001d012999

10. METHYLENETHFDEHYDROG-NADP-RXN:Methylenetetrahydrofolate dehydrogenase (NADP+), EC 1.5.1.5
   METHYLENE-THF + NADP → NADPH + 5-10-METHENYL-THF  (cytoplasm)
   Genes: Zm00001d005614 or Zm00001d053900 or Zm00001d010867

11. METHENYLTHFCYCLOHYDRO-RXN:Methenyltetrahydrofolate cyclohydrolase, EC 3.5.4.9
   5-10-METHENYL-THF + H2O → 10-FORMYL-THF + H+  (cytoplasm)
   Genes: Zm00001d010867 or Zm00001d053900 or Zm00001d005614

Subsystem: folatetransformations